Lactobacillus paracasei subsp. paracasei Lpp48 (Tjmoutinho/Lactobacillus): Peptidoglycan biosynthesis
Organism: Lacticaseibacillus paracasei subsp. paracasei Lpp48
6 reactions and 4 genes.
The model file names no subsystems; reactions are grouped by the subsystem or pathway that their identifiers have in BiGG, VMH, KEGG or MetaCyc, so a group may be only a fragment of its pathway.

1. Undecaprenyl-diphosphate phosphohydrolase, EC 3.6.1.27
   H2O + Bactoprenyl diphosphate => Phosphate + 2 H+ + Undecaprenylphosphate  (cytosol)
   Genes: 1256217_._3_._peg_._1569

2. UDPMurAc(oyl-L-Ala-D-gamma-Glu-L-Lys-D-Ala-D-Ala):undecaprenyl-phosphate phospho-N-acetylmuramoyl-pentapeptide-transferase, EC 2.7.8.13
   Undecaprenylphosphate + UDPMurAc(oyl-L-Ala-D-gamma-Glu-L-Lys-D-Ala-D-Ala) <=> UMP + MurAc(oyl-L-Ala-D-gamma-Glu-L-Lys-D-Ala-D-Ala)-diphospho- undecaprenol  (cytosol)
   Genes: 1256217_._3_._peg_._1777

3. UDP-N-acetylmuramoyl-L-alanyl-gamma-D-glutamyl-meso-2,6-diaminopimeloyl-D-alanyl-D-alanine:undecaprenyl-phosphate phospho-N-acetylmuramoyl-pentapeptide-transferase, EC 2.7.8.13
   Undecaprenylphosphate + UDP-N-acetylmuramoyl-L-alanyl-D-glutamyl-6-carboxy-L-lysyl-D-alanyl- D-alanine <=> UMP + Undecaprenyl-diphospho-N-acetylmuramoyl-L-alanyl-D-glutamyl-meso-2-6-diaminopimeloyl-D-alanyl-D-alanine  (cytosol)
   Genes: 1256217_._3_._peg_._1777

4. UDP-N-acetyl-D-glucosamine:undecaprenyl-diphospho-N-acetylmuramoyl-L-alanyl-gamma-D-glutamyl-meso-2,6-diaminopimeloyl-D-alanyl-D-alanine 4-beta-N-acetylglucosaminlytransferase, EC 2.4.1.227
   UDP-N-acetylglucosamine + Undecaprenyl-diphospho-N-acetylmuramoyl-L-alanyl-D-glutamyl-meso-2-6-diaminopimeloyl-D-alanyl-D-alanine <=> UDP + Undecaprenyl-diphospho-N-acetylmuramoyl--N-acetylglucosamine-L-ala-D-glu-meso-2-6-diaminopimeloyl-D-ala-D-ala  (cytosol)
   Genes: 1256217_._3_._peg_._1762

5. UDP-N-acetyl-D-glucosamine:N-acetyl-alpha-D-muramyl(oyl-L-Ala-gamma-D-Glu-L-Lys-D-Ala-D-Ala)-diphosphoundecaprenol 4-beta-N-acetylglucosaminlytransferase, EC 2.4.1.227
   UDP-N-acetylglucosamine + MurAc(oyl-L-Ala-D-gamma-Glu-L-Lys-D-Ala-D-Ala)-diphospho- undecaprenol <=> UDP + Undecaprenyl-diphospho-N-acetylmuramoyl-(N-acetylglucosamine)-L-alanyl-gamma-D-glutamyl-L-lysyl-D-alanyl-D-alanine  (cytosol)
   Genes: 1256217_._3_._peg_._1762

6. Undecaprenyl-diphospho-N-acetylmuramoyl-(N-acetylglucosamine)-L-alanyl-gamma-D-glutamyl-L-lysyl-D-alanyl-D-alanine:ammonia ligase (ADP-forming), EC 6.3.5.-
   ATP + NH3 + Undecaprenyl-diphospho-N-acetylmuramoyl-(N-acetylglucosamine)-L-alanyl-gamma-D-glutamyl-L-lysyl-D-alanyl-D-alanine => ADP + Phosphate + H+ + Undecaprenyl-diphospho-N-acetylmuramoyl-(N-acetylglucosamine)-L-alanyl-D-isoglutaminyl-L-lysyl-D-alanyl-D-alanine  (cytosol)
   Genes: 1256217_._3_._peg_._704

Genes: 1256217_._3_._peg_._1762, 1256217_._3_._peg_._1777, 1256217_._3_._peg_._704, 1256217_._3_._peg_._1569